AGORA2 Robinsoniella nov ERR2221391: Fructose and mannose metabolism
Organism: Robinsoniella nov ERR2221391
5 reactions and 8 genes.

1. D-Fructose 1-Phosphate D-Glyceraldehyde-3-Phosphate-Lyase (FBA2), EC 4.1.2.13
   D-Fructose 1-phosphate <=> Dihydroxyacetone phosphate + D-Glyceraldehyde  (cytosol)
   Genes: ERR2221391.contigs.RAST.CDS.472 or ERR2221391.contigs.RAST.CDS.2631 or ERR2221391.contigs.RAST.CDS.1802 or ERR2221391.contigs.RAST.CDS.918
   Rhea 30854; KEGG R02568; MetaNetX MNXR99460

2. D-Sorbitol Dehydrogenase (D-Fructose Producing) (SBTD_D2), EC 1.1.1.14, 1.1.1.15
   NAD+ + D-glucitol => D-Fructose + H+ + NADH  (cytosol)
   Genes: ERR2221391.contigs.RAST.CDS.734
   KEGG R00875; MetaNetX MNXR104283

3. Hexokinase (D-Fructose:ATP) (HEX7), EC 2.7.1.1, 2.7.1.4
   ATP + D-Fructose => ADP + D-Fructose 6-phosphate + H+  (cytosol)
   Genes: ERR2221391.contigs.RAST.CDS.3052
   KEGG R00867; MetaNetX MNXR100614

4. D-Fructose-6-phosphate D-erythrose-4-phosphate-lyase (F6PE4PL), EC 4.1.2.22
   D-Fructose 6-phosphate + phosphate => Acetyl phosphate + D-Erythrose 4-phosphate + H2O  (cytosol)
   Genes: ERR2221391.contigs.RAST.CDS.2389
   MetaNetX MNXR84793

5. xylose isomerase (XYLI2), EC 5.3.1.5
   D-glucose <=> D-Fructose  (cytosol)
   Genes: ERR2221391.contigs.RAST.CDS.2635
   MetaNetX MNXR93649

Genes: ERR2221391.contigs.RAST.CDS.2389, ERR2221391.contigs.RAST.CDS.472, ERR2221391.contigs.RAST.CDS.2631, ERR2221391.contigs.RAST.CDS.1802, ERR2221391.contigs.RAST.CDS.918, ERR2221391.contigs.RAST.CDS.3052, ERR2221391.contigs.RAST.CDS.734, ERR2221391.contigs.RAST.CDS.2635